Peptidoglycan biosynthesis in Lactiplantibacillus plantarum
Subsystem of Lactobacillus plantarum strain RI-086 (Tjmoutinho/Lactobacillus), a genome-scale metabolic model of Lactiplantibacillus plantarum. It holds 7 reactions and 5 genes.
The model file names no subsystems; reactions are grouped by the subsystem or pathway that their identifiers have in BiGG, VMH, KEGG or MetaCyc, so a group may be only a fragment of its pathway.

- ATP + L-Lysine + UDP-N-acetylmuramoyl-L-alanyl-D-glutamate <=> ADP + Phosphate + H+ + UDP-N-acetylmuramoyl-L-alanyl-D-glutamyl-L-lysine in the cytosol. UDP-N-acetylmuramoyl-L-alanyl-D-glutamate:L-lysine gamma-ligase (ADP-forming) (EC 6.3.2.7), encoded by 1590_._367_._peg_._1764.
- H2O + Bactoprenyl diphosphate => Phosphate + 2 H+ + Undecaprenylphosphate in the cytosol. Undecaprenyl-diphosphate phosphohydrolase (EC 3.6.1.27), encoded by 1590_._367_._peg_._2507.
- Undecaprenylphosphate + UDPMurAc(oyl-L-Ala-D-gamma-Glu-L-Lys-D-Ala-D-Ala) <=> UMP + MurAc(oyl-L-Ala-D-gamma-Glu-L-Lys-D-Ala-D-Ala)-diphospho- undecaprenol in the cytosol. UDPMurAc(oyl-L-Ala-D-gamma-Glu-L-Lys-D-Ala-D-Ala):undecaprenyl-phosphate phospho-N-acetylmuramoyl-pentapeptide-transferase (EC 2.7.8.13), encoded by 1590_._367_._peg_._2789.
- Undecaprenylphosphate + UDP-N-acetylmuramoyl-L-alanyl-D-glutamyl-6-carboxy-L-lysyl-D-alanyl- D-alanine <=> UMP + Undecaprenyl-diphospho-N-acetylmuramoyl-L-alanyl-D-glutamyl-meso-2-6-diaminopimeloyl-D-alanyl-D-alanine in the cytosol. UDP-N-acetylmuramoyl-L-alanyl-gamma-D-glutamyl-meso-2,6-diaminopimeloyl-D-alanyl-D-alanine:undecaprenyl-phosphate phospho-N-acetylmuramoyl-pentapeptide-transferase (EC 2.7.8.13), encoded by 1590_._367_._peg_._2789.
- UDP-N-acetylglucosamine + Undecaprenyl-diphospho-N-acetylmuramoyl-L-alanyl-D-glutamyl-meso-2-6-diaminopimeloyl-D-alanyl-D-alanine <=> UDP + Undecaprenyl-diphospho-N-acetylmuramoyl--N-acetylglucosamine-L-ala-D-glu-meso-2-6-diaminopimeloyl-D-ala-D-ala in the cytosol. UDP-N-acetyl-D-glucosamine:undecaprenyl-diphospho-N-acetylmuramoyl-L-alanyl-gamma-D-glutamyl-meso-2,6-diaminopimeloyl-D-alanyl-D-alanine 4-beta-N-acetylglucosaminlytransferase (EC 2.4.1.227), encoded by 1590_._367_._peg_._2787.
- UDP-N-acetylglucosamine + MurAc(oyl-L-Ala-D-gamma-Glu-L-Lys-D-Ala-D-Ala)-diphospho- undecaprenol <=> UDP + Undecaprenyl-diphospho-N-acetylmuramoyl-(N-acetylglucosamine)-L-alanyl-gamma-D-glutamyl-L-lysyl-D-alanyl-D-alanine in the cytosol. UDP-N-acetyl-D-glucosamine:N-acetyl-alpha-D-muramyl(oyl-L-Ala-gamma-D-Glu-L-Lys-D-Ala-D-Ala)-diphosphoundecaprenol 4-beta-N-acetylglucosaminlytransferase (EC 2.4.1.227), encoded by 1590_._367_._peg_._2787.
- ATP + NH3 + Undecaprenyl-diphospho-N-acetylmuramoyl-(N-acetylglucosamine)-L-alanyl-gamma-D-glutamyl-L-lysyl-D-alanyl-D-alanine => ADP + Phosphate + H+ + Undecaprenyl-diphospho-N-acetylmuramoyl-(N-acetylglucosamine)-L-alanyl-D-isoglutaminyl-L-lysyl-D-alanyl-D-alanine in the cytosol. Undecaprenyl-diphospho-N-acetylmuramoyl-(N-acetylglucosamine)-L-alanyl-gamma-D-glutamyl-L-lysyl-D-alanyl-D-alanine:ammonia ligase (ADP-forming) (EC 6.3.5.-), encoded by 1590_._367_._peg_._1774.

Genes: 1590_._367_._peg_._2787, 1590_._367_._peg_._2789, 1590_._367_._peg_._1764, 1590_._367_._peg_._1774, 1590_._367_._peg_._2507